Fructose and mannose metabolism in an organism or community that the file does not name
Subsystem of Model Exported from COBRA Toolbox (jensenlab/BacterAI), a genome-scale metabolic model of an organism or community that the file does not name. It holds 3 reactions and 4 genes.
The model file names no subsystems; reactions are grouped by the subsystem or pathway that their identifiers have in BiGG, VMH, KEGG or MetaCyc, so a group may be only a fragment of its pathway.

1. ATP:D-fructose-1-phosphate 6-phosphotransferase, EC 2.7.1.56
   ATP + D-fructose-1-phosphate => ADP + H+ + D-fructose-1,6-bisphosphate  (cytosol)
   Genes: SMU_113 or SMU_871

2. beta-D-Fructan fructohydrolase, EC 3.2.1.80
   H2O + Fructan => 2 D-Fructose  (cytosol)
   Genes: SMU_78

3. D-sorbitol-6-phosphate:NAD 2-oxidoreductase, EC 1.1.1.140
   NAD + Sorbitol 6-phosphate <=> NADH + H+ + D-fructose-6-phosphate  (cytosol)
   Genes: SMU_308

Genes: SMU_113, SMU_871, SMU_78, SMU_308